AGORA2 Lactobacillus iners LactinV 03V1 b: Arginine and proline metabolism
Organism: Lactobacillus iners LactinV 03V1 b
3 reactions and 3 genes.
Reactions are grouped by the subsystem they have in other AGORA2 strains.

1. 4-Guanidinobutanoate amidinohydrolase
   4-Guanidinobutanoate + H2O ⇌ 4-Aminobutanoate + Urea  (cytoplasm)
   Genes: HMPREF9212_RS01575 or WP_006732233.1

2. 5-deoxyadenosine nuclosidase
   5-Deoxyadenosine + H2O → 5-deoxyribose + Adenine  (cytoplasm)

3. L-Erythro-4-Hydroxyglutamate:2-Oxoglutarate Aminotransferase, EC 2.6.1.1
   2-Oxoglutarate + erythro-4-hydroxy-L-glutamate(1-) → 4-hydroxy-2-oxoglutarate(2-) + L-glutamate  (cytoplasm)
   Genes: WP_006732732.1